Thiamine metabolism in Sinorhizobium meliloti BL225C
Subsystem of Sinorhizobium_meliloti_BL225C_SEED_model (diCenzo-GC/S_meliloti_pSymA_swapping), a genome-scale metabolic model of Sinorhizobium meliloti BL225C. It holds 6 reactions and 7 genes.
The model file names no subsystems; reactions are grouped by the subsystem or pathway that their identifiers have in BiGG, VMH, KEGG or MetaCyc, so a group may be only a fragment of its pathway.

1. 1-Deoxy-D-xylulose-5-phosphate pyruvate-lyase (carboxylating), EC 2.2.1.7
   Glyceraldehyde3-phosphate + H+ + Pyruvate -> 1-deoxy-D-xylulose5-phosphate + CO2  (cytosol_0)
   Genes: Annotated_BL225C.CDS.7637

2. glycine oxidase, EC 1.4.3.19
   Glycine -> 3 H+ + Iminoglycine  (cytosol_0)
   Genes: Annotated_BL225C.CDS.10779 or Annotated_BL225C.CDS.3961 or Annotated_BL225C.CDS.13413

3. ATP:4-amino-5-hydroxymethyl-2-methylpyrimidine 5-phosphotransferase, EC 2.7.1.49
   ATP + Toxopyrimidine <-> 4-Amino-5-phosphomethyl-2-methylpyrimidine + ADP  (cytosol_0)
   Genes: Annotated_BL225C.CDS.12312

4. ATP:4-amino-2-methyl-5-phosphomethylpyrimidine phosphotransferase, EC 2.7.4.7
   ATP + 4-Amino-5-phosphomethyl-2-methylpyrimidine <-> 4-Amino-2-methyl-5-diphosphomethylpyrimidine + ADP  (cytosol_0)
   Genes: Annotated_BL225C.CDS.12312

5. 2-Methyl-4-amino-5-hydroxymethylpyrimidine-diphosphate:4-methyl-5-, EC 2.5.1.3
   H+ + 4-Amino-2-methyl-5-diphosphomethylpyrimidine + 4-Methyl-5--2-phosphoethyl-thiazole <-> Thiamine phosphate + PPi  (cytosol_0)
   Genes: Annotated_BL225C.CDS.13410

6. ATP:thiamin pyrophosphotransferase, EC 2.7.6.2
   ATP + Thiamin <-> AMP + TPP  (cytosol_0)
   Genes: Annotated_BL225C.CDS.10157

Genes: Annotated_BL225C.CDS.7637, Annotated_BL225C.CDS.10779, Annotated_BL225C.CDS.3961, Annotated_BL225C.CDS.13413, Annotated_BL225C.CDS.12312, Annotated_BL225C.CDS.13410, Annotated_BL225C.CDS.10157